Pathway: Fatty acid degradation - Klebsiella sp. MPUS7
KEGG pathway klp00071
Organism: Klebsiella sp. MPUS7 (Prokaryotes > Bacteria > Enterobacteria > Klebsiella)
Derived from the reference map by orthology, which does not show that the pathway is active here.
Only part of this genome's gene assignments is listed here.
Class: Metabolism > Lipid metabolism

beta-Oxidation (module M00087, complete in this genome):
Step 1: Palmitoyl-CoA => trans-Hexadec-2-enoyl-CoA. Palmitoyl-CoA + FAD <=> trans-Hexadec-2-enoyl-CoA + FADH2 (R01279, EC 1.3.99.-). Catalysed by acyl-CoA dehydrogenase: GUC22_21780.
Step 2: trans-Hexadec-2-enoyl-CoA <=> (S)-3-Hydroxyhexadecanoyl-CoA. (S)-3-Hydroxyhexadecanoyl-CoA <=> trans-Hexadec-2-enoyl-CoA + H2O (R04738, EC 4.2.1.17). Catalysed by 3-hydroxyacyl-CoA dehydrogenase / enoyl-CoA hydratase / 3-hydroxybutyryl-CoA epimerase: fadJ (GUC22_07170); 3-hydroxyacyl-CoA dehydrogenase / enoyl-CoA hydratase / 3-hydroxybutyryl-CoA epimerase / enoyl-CoA isomerase: fadB (GUC22_25850).
Step 3: (S)-3-Hydroxyhexadecanoyl-CoA <=> 3-Oxopalmitoyl-CoA. (S)-3-Hydroxyhexadecanoyl-CoA + NAD+ <=> 3-Oxopalmitoyl-CoA + NADH + H+ (R04737, EC 1.1.1.35). Catalysed by 3-hydroxyacyl-CoA dehydrogenase / enoyl-CoA hydratase / 3-hydroxybutyryl-CoA epimerase: fadJ; 3-hydroxyacyl-CoA dehydrogenase / enoyl-CoA hydratase / 3-hydroxybutyryl-CoA epimerase / enoyl-CoA isomerase: fadB.
Step 4: 3-Oxopalmitoyl-CoA <=> Tetradecanoyl-CoA + Acetyl-CoA. Tetradecanoyl-CoA + Acetyl-CoA <=> CoA + 3-Oxopalmitoyl-CoA (R03991, EC 2.3.1.16). Catalysed by acetyl-CoA acyltransferase: fadI (GUC22_07165), fadA (GUC22_25855).
Step 5: Tetradecanoyl-CoA => trans-Tetradec-2-enoyl-CoA. Tetradecanoyl-CoA + FAD <=> trans-Tetradec-2-enoyl-CoA + FADH2 (R03990, EC 1.3.99.-). Catalysed by acyl-CoA dehydrogenase: GUC22_21780.
Step 6: trans-Tetradec-2-enoyl-CoA <=> (S)-3-Hydroxytetradecanoyl-CoA. (S)-3-Hydroxytetradecanoyl-CoA <=> trans-Tetradec-2-enoyl-CoA + H2O (R04740, EC 4.2.1.17). Catalysed by 3-hydroxyacyl-CoA dehydrogenase / enoyl-CoA hydratase / 3-hydroxybutyryl-CoA epimerase: fadJ; 3-hydroxyacyl-CoA dehydrogenase / enoyl-CoA hydratase / 3-hydroxybutyryl-CoA epimerase / enoyl-CoA isomerase: fadB.
Step 7: (S)-3-Hydroxytetradecanoyl-CoA <=> 3-Oxotetradecanoyl-CoA. (S)-3-Hydroxytetradecanoyl-CoA + NAD+ <=> 3-Oxotetradecanoyl-CoA + NADH (R04739, EC 1.1.1.35). Catalysed by 3-hydroxyacyl-CoA dehydrogenase / enoyl-CoA hydratase / 3-hydroxybutyryl-CoA epimerase: fadJ; 3-hydroxyacyl-CoA dehydrogenase / enoyl-CoA hydratase / 3-hydroxybutyryl-CoA epimerase / enoyl-CoA isomerase: fadB.
Step 8: 3-Oxotetradecanoyl-CoA <=> Lauroyl-CoA + Acetyl-CoA. Lauroyl-CoA + Acetyl-CoA <=> CoA + 3-Oxotetradecanoyl-CoA (R03858, EC 2.3.1.16). Catalysed by acetyl-CoA acyltransferase: fadI, fadA.
Step 9: Lauroyl-CoA => 2-trans-Dodecenoyl-CoA. Lauroyl-CoA + FAD <=> 2-trans-Dodecenoyl-CoA + FADH2 (R03857, EC 1.3.99.-). Catalysed by acyl-CoA dehydrogenase: GUC22_21780.
Step 10: 2-trans-Dodecenoyl-CoA <=> (S)-3-Hydroxydodecanoyl-CoA. (S)-3-Hydroxydodecanoyl-CoA <=> 2-trans-Dodecenoyl-CoA + H2O (R04170, EC 4.2.1.17). Catalysed by 3-hydroxyacyl-CoA dehydrogenase / enoyl-CoA hydratase / 3-hydroxybutyryl-CoA epimerase: fadJ; 3-hydroxyacyl-CoA dehydrogenase / enoyl-CoA hydratase / 3-hydroxybutyryl-CoA epimerase / enoyl-CoA isomerase: fadB.
Step 11: (S)-3-Hydroxydodecanoyl-CoA <=> 3-Oxododecanoyl-CoA. (S)-3-Hydroxydodecanoyl-CoA + NAD+ <=> 3-Oxododecanoyl-CoA + NADH + H+ (R04741, EC 1.1.1.35). Catalysed by 3-hydroxyacyl-CoA dehydrogenase / enoyl-CoA hydratase / 3-hydroxybutyryl-CoA epimerase: fadJ; 3-hydroxyacyl-CoA dehydrogenase / enoyl-CoA hydratase / 3-hydroxybutyryl-CoA epimerase / enoyl-CoA isomerase: fadB.
Step 12: 3-Oxododecanoyl-CoA <=> Decanoyl-CoA + Acetyl-CoA. Decanoyl-CoA + Acetyl-CoA <=> CoA + 3-Oxododecanoyl-CoA (R04742, EC 2.3.1.16). Catalysed by acetyl-CoA acyltransferase: fadI, fadA.
Step 13: Decanoyl-CoA => trans-Dec-2-enoyl-CoA. Decanoyl-CoA + FAD <=> trans-Dec-2-enoyl-CoA + FADH2 (R04754, EC 1.3.99.-). Catalysed by acyl-CoA dehydrogenase: GUC22_21780.
Step 14: trans-Dec-2-enoyl-CoA <=> (S)-Hydroxydecanoyl-CoA. (S)-Hydroxydecanoyl-CoA <=> trans-Dec-2-enoyl-CoA + H2O (R04744, EC 4.2.1.17). Catalysed by 3-hydroxyacyl-CoA dehydrogenase / enoyl-CoA hydratase / 3-hydroxybutyryl-CoA epimerase: fadJ; 3-hydroxyacyl-CoA dehydrogenase / enoyl-CoA hydratase / 3-hydroxybutyryl-CoA epimerase / enoyl-CoA isomerase: fadB.
Step 15: (S)-Hydroxydecanoyl-CoA <=> 3-Oxodecanoyl-CoA. Reaction R04743.
Step 16: 3-Oxodecanoyl-CoA <=> Octanoyl-CoA + Acetyl-CoA. Octanoyl-CoA + Acetyl-CoA <=> CoA + 3-Oxodecanoyl-CoA (R03778, EC 2.3.1.16). Catalysed by acetyl-CoA acyltransferase: fadI, fadA.
Step 17: Octanoyl-CoA => trans-Oct-2-enoyl-CoA. Octanoyl-CoA + FAD <=> trans-Oct-2-enoyl-CoA + FADH2 (R03777, EC 1.3.99.-). Catalysed by acyl-CoA dehydrogenase: GUC22_21780.
Step 18: trans-Oct-2-enoyl-CoA <=> (S)-3-Hydroxyoctanoyl-CoA. (S)-3-Hydroxyoctanoyl-CoA <=> trans-Oct-2-enoyl-CoA + H2O (R04746, EC 4.2.1.17). Catalysed by 3-hydroxyacyl-CoA dehydrogenase / enoyl-CoA hydratase / 3-hydroxybutyryl-CoA epimerase: fadJ; 3-hydroxyacyl-CoA dehydrogenase / enoyl-CoA hydratase / 3-hydroxybutyryl-CoA epimerase / enoyl-CoA isomerase: fadB.
Step 19: (S)-3-Hydroxyoctanoyl-CoA <=> 3-Oxooctanoyl-CoA. (S)-3-Hydroxyoctanoyl-CoA + NAD+ <=> 3-Oxooctanoyl-CoA + NADH + H+ (R04745, EC 1.1.1.35). Catalysed by 3-hydroxyacyl-CoA dehydrogenase / enoyl-CoA hydratase / 3-hydroxybutyryl-CoA epimerase: fadJ; 3-hydroxyacyl-CoA dehydrogenase / enoyl-CoA hydratase / 3-hydroxybutyryl-CoA epimerase / enoyl-CoA isomerase: fadB.
Step 20: 3-Oxooctanoyl-CoA <=> Hexanoyl-CoA + Acetyl-CoA. Hexanoyl-CoA + Acetyl-CoA <=> CoA + 3-Oxooctanoyl-CoA (R04747, EC 2.3.1.16). Catalysed by acetyl-CoA acyltransferase: fadI, fadA.
Step 21: Hexanoyl-CoA => trans-Hex-2-enoyl-CoA. Hexanoyl-CoA + FAD <=> trans-Hex-2-enoyl-CoA + FADH2 (R04751, EC 1.3.99.-). Catalysed by acyl-CoA dehydrogenase: GUC22_21780.
Step 22: trans-Hex-2-enoyl-CoA <=> (S)-Hydroxyhexanoyl-CoA. (S)-Hydroxyhexanoyl-CoA <=> trans-Hex-2-enoyl-CoA + H2O (R04749, EC 4.2.1.17). Catalysed by 3-hydroxyacyl-CoA dehydrogenase / enoyl-CoA hydratase / 3-hydroxybutyryl-CoA epimerase: fadJ; 3-hydroxyacyl-CoA dehydrogenase / enoyl-CoA hydratase / 3-hydroxybutyryl-CoA epimerase / enoyl-CoA isomerase: fadB.
Step 23: (S)-Hydroxyhexanoyl-CoA <=> 3-Oxohexanoyl-CoA. (S)-Hydroxyhexanoyl-CoA + NAD+ <=> 3-Oxohexanoyl-CoA + NADH + H+ (R04748, EC 1.1.1.35). Catalysed by 3-hydroxyacyl-CoA dehydrogenase / enoyl-CoA hydratase / 3-hydroxybutyryl-CoA epimerase: fadJ; 3-hydroxyacyl-CoA dehydrogenase / enoyl-CoA hydratase / 3-hydroxybutyryl-CoA epimerase / enoyl-CoA isomerase: fadB.
Step 24: 3-Oxohexanoyl-CoA <=> Butanoyl-CoA + Acetyl-CoA. Acetyl-CoA + Butanoyl-CoA <=> CoA + 3-Oxohexanoyl-CoA (R01177, EC 2.3.1.16). Catalysed by acetyl-CoA acyltransferase: fadI, fadA.
Step 25: Butanoyl-CoA => Crotonoyl-CoA. Butanoyl-CoA + FAD <=> FADH2 + Crotonoyl-CoA (R01175, EC 1.3.99.-). Catalysed by acyl-CoA dehydrogenase: GUC22_21780.
Step 26: Crotonoyl-CoA <=> (S)-3-Hydroxybutanoyl-CoA. (S)-3-Hydroxybutanoyl-CoA <=> Crotonoyl-CoA + H2O (R03026, EC 4.2.1.17). Catalysed by 3-hydroxyacyl-CoA dehydrogenase / enoyl-CoA hydratase / 3-hydroxybutyryl-CoA epimerase: fadJ; 3-hydroxyacyl-CoA dehydrogenase / enoyl-CoA hydratase / 3-hydroxybutyryl-CoA epimerase / enoyl-CoA isomerase: fadB.
Step 27: (S)-3-Hydroxybutanoyl-CoA <=> Acetoacetyl-CoA. (S)-3-Hydroxybutanoyl-CoA + NAD+ <=> Acetoacetyl-CoA + NADH + H+ (R01975, EC 1.1.1.35). Catalysed by 3-hydroxyacyl-CoA dehydrogenase / enoyl-CoA hydratase / 3-hydroxybutyryl-CoA epimerase: fadJ; 3-hydroxyacyl-CoA dehydrogenase / enoyl-CoA hydratase / 3-hydroxybutyryl-CoA epimerase / enoyl-CoA isomerase: fadB.
Step 28: Acetoacetyl-CoA <=> Acetyl-CoA. 2 Acetyl-CoA <=> CoA + Acetoacetyl-CoA (R00238, EC 2.3.1.16). Catalysed by acetyl-CoA acyltransferase: fadI, fadA.

Further reactions:
- Hexadecanoic acid <=> Palmitoyl-CoA. ATP + Hexadecanoic acid + CoA <=> AMP + Palmitoyl-CoA + Diphosphate (R01280, EC 6.2.1.3). Catalysed by long-chain-fatty-acid---CoA ligase: fadD (GUC22_10095).
- (S)-3-Hydroxybutanoyl-CoA <=> (R)-3-Hydroxybutanoyl-CoA (R03276, EC 5.1.2.3). Catalysed by 3-hydroxyacyl-CoA dehydrogenase / enoyl-CoA hydratase / 3-hydroxybutyryl-CoA epimerase: fadJ; 3-hydroxyacyl-CoA dehydrogenase / enoyl-CoA hydratase / 3-hydroxybutyryl-CoA epimerase / enoyl-CoA isomerase: fadB.
- cis,cis-3,6-Dodecadienoyl-CoA <=> trans,cis-Lauro-2,6-dienoyl-CoA (R04756, EC 5.3.3.8). Catalysed by 3-hydroxyacyl-CoA dehydrogenase / enoyl-CoA hydratase / 3-hydroxybutyryl-CoA epimerase / enoyl-CoA isomerase: fadB.
- Primary alcohol <=> Aldehyde. Primary alcohol + NAD+ <=> Aldehyde + NADH + H+ (R00623, EC 1.1.1.1). Catalysed by acetaldehyde dehydrogenase / alcohol dehydrogenase: adhE (GUC22_10625); alcohol dehydrogenase, propanol-preferring: adhP (GUC22_13560).

Modules complete in this genome:
- beta-Oxidation, acyl-CoA synthesis (M00086)
- beta-Oxidation (M00087)
